# Cardiolipin Biosynthesis CL(16:0/i-18:0/a-21:0/24:0) (SMP0208981)

Organism: Homo sapiens
Category: Metabolite Pathway / Metabolic

## Summary
Cardiolipin (CL) is an important component of the inner mitochondrial membrane where it constitutes about 20% of the total lipid composition. It is essential for the optimal function of numerous enzymes that are involved in mitochondrial energy metabolism (Wikipedia). Cardiolipin biosynthesis occurs mainly in the mitochondria, but there also exists an alternative synthesis route for CDP-diacylglycerol that takes place in the endoplasmic reticulum. This second route may supplement this pathway. All membrane-localized enzymes are coloured dark green in the image. First, dihydroxyacetone phosphate (or glycerone phosphate) from glycolysis is used by the cytosolic enzyme glycerol-3-phosphate dehydrogenase [NAD(+)] to synthesize sn-glycerol 3-phosphate. Second, the mitochondrial outer membrane enzyme glycerol-3-phosphate acyltransferase esterifies an acyl-group to the sn-1 position of sn-glycerol 3-phosphate to form 1-acyl-sn-glycerol 3-phosphate (lysophosphatidic acid or LPA). Third, the enzyme 1-acyl-sn-glycerol-3-phosphate acyltransferase converts LPA into phosphatidic acid (PA or 1,2-diacyl-sn-glycerol 3-phosphate) by esterifying an acyl-group to the sn-2 position of the glycerol backbone. PA is then transferred to the inner mitochondrial membrane to continue cardiolipin synthesis. Fourth, magnesium-dependent phosphatidate cytidylyltransferase catalyzes the conversion of PA into CDP-diacylglycerol. Fifth, CDP-diacylglycerol--glycerol-3-phosphate 3-phosphatidyltransferase synthesizes phosphatidylglycerophosphate (PGP). Sixth, phosphatidylglycerophosphatase and protein-tyrosine phosphatase dephosphorylates PGP to form phosphatidylglycerol (PG). Last, cardiolipin synthase catalyzes the synthesis of cardiolipin by transferring a phosphatidyl group from a second CDP-diacylglycerol to PG. It requires a divalent metal cation cofactor.

## References
PMID 16678169, PMID 21173190, PMID 22409430, PMID 16460752, PMID 24549054, PMID 7772607, PMID 14702039, PMID 17974005